model with BCC7051 biomass (nachonase/corOryzae): Aminoacyl tRNA biosynthesis
Organism: an organism or community that the file does not name
32 reactions and 43 genes.

reaction | equation | compartment | EC | gene rule | PMID
r0763: L-alanine:tRNA(Ala) ligase (AMP-forming) | l-alanine + atp + transfer rna → l-alanyl-trna(ala) + amp + diphosphate | cytosol | 6.1.1.7 | OAory_01044040 | -
r0764: L-aspartate:tRNA(Asp) ligase (AMP-forming) | l-aspartate + atp + transfer rna → amp + l-aspartyl-trna(asp) + diphosphate | cytosol | 6.1.1.12 | OAory_01006810 or OAory_01028600 or OAory_01033190 | -
r0765: L-aspartate:tRNA(Asp) ligase (AMP-forming) | l-aspartate + atp + transfer rna → amp + l-aspartyl-trna(asp) + diphosphate | mitochondria | 6.1.1.12 | OAory_01006810 or OAory_01028600 or OAory_01033190 | -
r0766: L-asparagine:tRNA(Asn) ligase (AMP-forming) | l-asparagine + atp + transfer rna → amp + l-asparaginyl-trna(asn) + diphosphate | mitochondria | 6.1.1.22 | OAory_01003150 | -
r0767: L-asparagine:tRNA(Asn) ligase (AMP-forming) | l-asparagine + atp + transfer rna → amp + l-asparaginyl-trna(asn) + diphosphate | cytosol | 6.1.1.22 | OAory_01108970 | -
R04212_c: Asp-tRNA(Asn):L-glutamine amido-ligase (ADP-forming) | adp + l-asparaginyl-trna(asn) + l-glutamate + phosphate → l-aspartyl-trna(asn) + atp + l-glutamine + h2o | cytosol | - | OAory_01060620 or OAory_01072690 | -
r0774: L-glutamine:tRNA(Gln) ligase (AMP-forming) | atp + l-glutamine + transfer rna → amp + l-glutaminyl-trna(gln) + diphosphate | cytosol | 6.1.1.18 | OAory_01019460 | -
r0768: glutamate 5-kinase | atp + l-glutamate → adp + d-alpha-glutamyl phosphate | cytosol | 2.7.2.11 | OAory_01095000 | -
r0769: L-arginine:tRNA(Arg) ligase (AMP-forming) | l-arginine + atp + transfer rna → amp + l-arginyl-trna(arg) + diphosphate | cytosol | 6.1.1.19 | OAory_01031960 or OAory_01036890 | -
r0770: L-proline:tRNA(Pro) ligase (AMP-forming) | atp + l-proline + transfer rna → amp + diphosphate + l-prolyl-trna(pro) | cytosol | 6.1.1.15 | OAory_01052190 or OAory_01074700 or OAory_01104440 | -
r0771: L-cysteine:tRNA(Cys) ligase (AMP-forming) | atp + l-cysteine + transfer rna → amp + l-cysteinyl-trna(cys) + diphosphate | cytosol | 3.1.1.16 | OAory_01024080 or OAory_01096910 | -
r0772: L-glutamate:tRNA(Glu) ligase (AMP-forming) | atp + l-glutamate + transfer rna → amp + l-glutamyl-trna(glu) + diphosphate | mitochondria | 6.1.1.17 | OAory_01084530 | -
r0773: L-glutamate:tRNA(Glu) ligase (AMP-forming) | atp + l-glutamate + transfer rna → amp + l-glutamyl-trna(glu) + diphosphate | cytosol | 6.1.1.17 | OAory_01082170 or OAory_01091750 | -
r0775: L-glutamine:tRNA(Gln) ligase (AMP-forming) | atp + l-glutamine + transfer rna → amp + l-glutaminyl-trna(gln) + diphosphate | mitochondria | 6.1.1.18 | OAory_01060620 | -
r0776: L-serine:tRNA(Ser) ligase (AMP-forming) | atp + l-serine + transfer rna → amp + diphosphate + l-seryl-trna(ser) | cytosol | 6.1.1.11 | OAory_01007940 or OAory_01047920 | -
r0777: glycine:tRNA(Gly) ligase (AMP-forming) | atp + glycine + transfer rna → amp + glycyl-trna(gly) + diphosphate | cytosol | 6.1.1.14 | OAory_01048220 | -
r0778: L-threonine:tRNA(Thr) ligase (AMP-forming) | atp + l-threonine + transfer rna → amp + diphosphate + l-threonyl-trna(thr) | mitochondria | 6.1.1.3 | OAory_01004690 or OAory_01051900 | -
r0779: L-threonine:tRNA(Thr) ligase (AMP-forming) | atp + l-threonine + transfer rna → amp + diphosphate + l-threonyl-trna(thr) | cytosol | 6.1.1.3 | OAory_01004690 or OAory_01051900 | -
r0780: L-histidine:tRNA(His) ligase (AMP-forming) | atp + l-histidine + transfer rna → amp + l-histidyl-trna(his) + diphosphate | cytosol | 6.1.1.21 | OAory_01051210 | -
r0781: L-isoleucine:tRNA(Ile) ligase (AMP-forming) | atp + l-isoleucine + transfer rna → amp + l-isoleucyl-trna(ile) + diphosphate | cytosol | 6.1.1.5 | OAory_01077060 | -
r0782: L-isoleucine:tRNA(Ile) ligase (AMP-forming) | atp + l-isoleucine + transfer rna → amp + l-isoleucyl-trna(ile) + diphosphate | mitochondria | 6.1.1.5 | OAory_01040030 | -
r0783: L-valine:tRNAVal ligase (AMP-forming) | atp + l-valine + transfer rna → amp + diphosphate + l-valyl-trna(val) | cytosol | 6.1.1.9 | OAory_01008260 | -
r0784: L-leucine:tRNA(Leu) ligase (AMP-forming) | atp + l-leucine + transfer rna → amp + l-leucyl-trna(leu) + diphosphate | cytosol | 6.1.1.4 | OAory_01014720 or OAory_01063420 | -
r0785: L-lysine:tRNALys ligase (AMP-forming) | atp + l-lysine + transfer rna → amp + diphosphate + l-lysyl-trna(lys) | cytosol | 6.1.1.6 | OAory_01059180 or OAory_01064920 | -
r0786: L-methionine:tRNAMet ligase (AMP-forming) | atp + l-methionine + transfer rna → amp + diphosphate + l-methionyl-trna(met) | cytosol | 6.1.1.10 | OAory_01029130 | -
r0787: L-methionine:tRNAMet ligase (AMP-forming) | atp + l-methionine + transfer rna → amp + diphosphate + l-methionyl-trna(met) | mitochondria | - | OAory_01029130 | -
r0788: L-tyrosine:tRNA(Tyr) ligase (AMP-forming) | atp + l-tyrosine + transfer rna → amp + diphosphate + l-tyrosyl-trna(tyr) | cytosol | 6.1.1.1 | OAory_01072290 | -
r0789: L-tyrosine:tRNA(Tyr) ligase (AMP-forming) | atp + l-tyrosine + transfer rna → amp + diphosphate + l-tyrosyl-trna(tyr) | mitochondria | 6.1.1.1 | OAory_01028610 | -
r0790: L-tryptophan -tRNA(Trp) ligase (AMP-forming) | atp + l-tryptophan + transfer rna → amp + diphosphate + l-tryptophanyl-trna(trp) | cytosol | 6.1.1.2 | OAory_01020810 or OAory_01076200 | -
r0791: L-phenylalanine:tRNA(Ala) ligase (AMP-forming) | atp + l-phenylalanine + transfer rna → amp + l-phenylalanyl-trna(phe) + diphosphate | cytosol | 6.1.1.20 | (OAory_01035820 and OAory_01070280) or OAory_01050490 or (OAory_01050490 and OAory_01035820 and OAory_01070280) | -
r0792: L-tryptophan:tRNA(Trp) ligase (AMP-forming) | atp + l-tryptophan + transfer rna → amp + diphosphate + l-tryptophanyl-trna(trp) | mitochondria | - | OAory_01014320 | -
R03659_c: L-Methionine:tRNAMet ligase (AMP-forming) | atp + l-methionine + trna(met) → amp + diphosphate + l-methionyl-trna | cytosol | - | OAory_01029130 or OAory_01076150 | -